Caprolactam degradation in Bacillus selenitireducens (strain ATCC 700615 / DSM 15326 / MLS10)
Subsystem of Path2Models BMID000000140534, a genome-scale metabolic model of Bacillus selenitireducens (strain ATCC 700615 / DSM 15326 / MLS10). It holds 1 reaction and 2 genes.
The model assigns no subsystems; reactions are grouped by the KEGG pathway of their KEGG reaction, so a group may be only a fragment of its pathway. Arrows are two-way because the pipeline did not curate directions.

- H(+) + NADH(2-) + 3-oxoadipyl-CoA(5-) <-> 3-hydroxyadipyl-CoA + NAD(+) in the intracellular. (S)-3-hydroxyacyl-CoA:NAD+ oxidoreductase (EC 1.1.1.157, 1.1.1.35), encoded by Bsel_3190 or MetaCyc_GHLG_1183_MONOMER.